# Acarbose and validamycin biosynthesis - Mycobacterium tuberculosis KZN 1435
KEGG pathway mtb00525
Organism: Mycobacterium tuberculosis KZN 1435 (Prokaryotes > Bacteria > Actinomycetota > Mycobacterium)
The steps and any description are KEGG's general ones. This genome's genes are matched to them by orthology.
Class: Metabolism > Biosynthesis of other secondary metabolites

[Reactions]
- D-Glucose 1-phosphate => dTDP-glucose. dTTP + D-Glucose 1-phosphate <=> Diphosphate + dTDP-glucose (R02328, EC 2.7.7.24). Catalysed by glucose-1-phosphate thymidylyltransferase: TBMG_00338.
- dTDP-glucose => dTDP-4-oxo-6-deoxy-D-glucose. dTDP-glucose <=> dTDP-4-oxo-6-deoxy-D-glucose + H2O (R06513, EC 4.2.1.46). Catalysed by dTDP-glucose 4,6-dehydratase: TBMG_03512, TBMG_03831.
